Histidine metabolism in Rhizorhabdus wittichii RW1
Subsystem of KBase model GCF_000016765.1, a genome-scale metabolic model of Rhizorhabdus wittichii RW1. It holds 16 reactions and 32 genes.
The model file names no subsystems; reactions are grouped by the subsystem or pathway that their identifiers have in BiGG, VMH, KEGG or MetaCyc, so a group may be only a fragment of its pathway.

1. 5-Amino-2-oxopentanoate:2-oxoglutarate aminotransferase, EC 2.6.1.9
   2-Oxoglutarate + L-histidinol-phosphate <=> L-Glutamate + imidazole acetol-phosphate  (cytosol)
   Genes: SWIT_RS13665 and SWIT_RS21210 and SWIT_RS15200 and SWIT_RS21740 and SWIT_RS08540

2. N-Formyl-L-glutamate amidohydrolase, EC 3.5.1.68
   H2O + N-Formyl-L-glutamate <=> L-Glutamate + Formate  (cytosol)
   Genes: SWIT_RS00685 and SWIT_RS23380

3. 1-(5-phospho-D-ribosyl)-ATP:diphosphate phospho-alpha-D-ribosyl-transferase, EC 2.4.2.17
   ATP + PRPP => PPi + H+ + Phosphoribosyl-ATP  (cytosol)
   Genes: SWIT_RS14060 or SWIT_RS23645

4. Phosphoribosyl-ATP pyrophosphohydrolase, EC 3.6.1.31
   H2O + Phosphoribosyl-ATP => PPi + 2 H+ + Phosphoribosyl-AMP  (cytosol)
   Genes: SWIT_RS02940 and SWIT_RS13030

5. 1-(5-phospho-D-ribosyl)-AMP 1,6-hydrolase, EC 3.5.4.19
   H2O + Phosphoribosyl-AMP <=> phosphoribosylformiminoaicar-phosphate  (cytosol)
   Genes: SWIT_RS02940 and SWIT_RS13030

6. N-(5'-Phospho-D-ribosylformimino)-5-amino-1- (5''-phospho-D-ribosyl)-4-imidazolecarboxamide ketol-isomerase, EC 5.3.1.16
   H+ + phosphoribosylformiminoaicar-phosphate <=> phosphoribulosylformimino-AICAR-phosphate  (cytosol)
   Genes: SWIT_RS13765

7. Imidazole-glycerol-3-phosphate synthase, EC 2.4.2.-, 4.1.3.-, 4.3.2.10
   L-Glutamine + phosphoribulosylformimino-AICAR-phosphate => L-Glutamate + 2 H+ + D-erythro-imidazol-glycerol-phosphate + AICAR  (cytosol)
   Genes: SWIT_RS13770 and SWIT_RS13760

8. D-erythro-1-(Imidazol-4-yl)glycerol 3-phosphate hydro-lyase, EC 4.2.1.19
   D-erythro-imidazol-glycerol-phosphate => H2O + imidazole acetol-phosphate  (cytosol)
   Genes: SWIT_RS13755

9. L-Histidinol-phosphate phosphohydrolase, EC 3.1.3.15
   H2O + L-histidinol-phosphate => Phosphate + L-Histidinol  (cytosol)
   Genes: SWIT_RS12330

10. L-Histidinol:NAD+ oxidoreductase, EC 1.1.1.23
   NAD + L-Histidinol <=> NADH + H+ + L-Histidinal  (cytosol)
   Genes: SWIT_RS14055

11. L-Histidinal:NAD+ oxidoreductase, EC 1.1.1.23
   H2O + NAD + L-Histidinal => NADH + 2 H+ + L-Histidine  (cytosol)
   Genes: SWIT_RS14055

12. L-histidine ammonia-lyase (urocanate-forming), EC 4.3.1.3
   L-Histidine => NH3 + Urocanate  (cytosol)
   Genes: SWIT_RS23385

13. 4,5-Dihydro-4-oxo-5-imidazolepropanoate hydro-lyase, EC 4.2.1.49
   H+ + 4-Imidazolone-5-propanoate <=> H2O + Urocanate  (cytosol)
   Genes: SWIT_RS23375

14. 4-imidazolone-5-propanoate amidohydrolase, EC 3.5.2.7
   H2O + H+ + 4-Imidazolone-5-propanoate => N-Formimino-L-glutamate  (cytosol)
   Genes: SWIT_RS23390

15. N-Formimino-L-glutamate iminohydrolase, EC 3.5.3.13
   H2O + N-Formimino-L-glutamate <=> NH3 + N-Formyl-L-glutamate  (cytosol)
   Genes: SWIT_RS23395

16. Imidazole acetaldehyde:NAD+ oxidoreductase, EC 1.2.1.3
   H2O + NAD + Imidazole acetaldehyde => NADH + 2 H+ + 4-Imidazoleacetate  (cytosol)
   Genes: SWIT_RS08545 and SWIT_RS03590 and SWIT_RS03735 and SWIT_RS26895 and SWIT_RS10545 and SWIT_RS18960 and SWIT_RS15500 and SWIT_RS24285 and SWIT_RS08815 and SWIT_RS21735 and SWIT_RS08035

Genes: SWIT_RS13665, SWIT_RS21210, SWIT_RS15200, SWIT_RS21740, SWIT_RS08540, SWIT_RS23385, SWIT_RS23395, SWIT_RS14060, SWIT_RS23645, SWIT_RS12330, SWIT_RS14055, SWIT_RS00685, SWIT_RS23380, SWIT_RS02940, SWIT_RS13030, SWIT_RS13765, SWIT_RS23390, SWIT_RS13770, SWIT_RS13760, SWIT_RS08545, SWIT_RS03590, SWIT_RS03735, SWIT_RS26895, SWIT_RS10545, SWIT_RS18960, SWIT_RS15500, SWIT_RS24285, SWIT_RS08815, SWIT_RS21735, SWIT_RS08035, SWIT_RS23375, SWIT_RS13755